Pathway: Propanoate metabolism - Idiomarina sp. PL1-037
KEGG pathway idp00640
Organism: Idiomarina sp. PL1-037 (Prokaryotes > Bacteria > other Gammaproteobacteria > Idiomarina)
The steps and any description are KEGG's general ones. This genome's genes are matched to them by orthology.
Class: Metabolism > Carbohydrate metabolism

[Methylcitrate cycle (module M00982, complete in this genome)]
Step 1: Oxaloacetate + Propanoyl-CoA <=> 2-Methylcitrate. 2-Methylcitrate + CoA <=> Propanoyl-CoA + Oxaloacetate + H2O (R00931, EC 2.3.3.5). Catalysed by 2-methylcitrate synthase: prpC (U0358_07600).
Step 2: 2-Methylcitrate => 2-Methyl-trans-aconitate. 2-Methylcitrate <=> 2-Methyl-trans-aconitate + H2O (R11263, EC 4.2.1.117). Catalysed by 2-methylcitrate dehydratase (2-methyl-trans-aconitate forming): acnD (U0358_07595).
Step 3: 2-Methyl-trans-aconitate <=> (Z)-But-2-ene-1,2,3-tricarboxylate (R11264, EC 5.3.3.-). Catalysed by 2-methylaconitate isomerase: prpF (U0358_07590).
Alternative to steps 2-3: 2-Methylcitrate => (Z)-But-2-ene-1,2,3-tricarboxylate. 2-Methylcitrate <=> (Z)-But-2-ene-1,2,3-tricarboxylate + H2O (R04424, EC 4.2.1.79). Catalysed by 2-methylcitrate dehydratase: U0358_07130.
Step 4: (Z)-But-2-ene-1,2,3-tricarboxylate <=> (2S,3R)-3-Hydroxybutane-1,2,3-tricarboxylate. (2S,3R)-3-Hydroxybutane-1,2,3-tricarboxylate <=> (Z)-But-2-ene-1,2,3-tricarboxylate + H2O (R04425, EC 4.2.1.99). Catalysed by aconitate hydratase 2 / 2-methylisocitrate dehydratase: acnB (U0358_02455); aconitate hydratase A / 2-methylisocitrate dehydratase: acnA (U0358_08070).
Step 5: (2S,3R)-3-Hydroxybutane-1,2,3-tricarboxylate <=> Succinate. (2S,3R)-3-Hydroxybutane-1,2,3-tricarboxylate <=> Pyruvate + Succinate (R00409, EC 4.1.3.30). Catalysed by isocitrate/methylisocitrate lyase: aceA (U0358_03415); methylisocitrate lyase: prpB (U0358_07605).
Step 6: Succinate => Fumarate. Quinone + Succinate <=> Hydroquinone + Fumarate (R02164, EC 1.3.5.1). Catalysed by succinate dehydrogenase flavoprotein subunit: sdhA (U0358_07935); succinate dehydrogenase iron-sulfur subunit: U0358_07930; succinate dehydrogenase cytochrome b subunit: sdhC (U0358_07945); succinate dehydrogenase membrane anchor subunit: sdhD (U0358_07940).
Step 7: Fumarate => (S)-Malate. (S)-Malate <=> Fumarate + H2O (R01082, EC 4.2.1.2). Catalysed by fumarate hydratase, class I: U0358_08725; fumarate hydratase, class II: U0358_05245.
Step 8: (S)-Malate => Oxaloacetate. (S)-Malate + NAD+ <=> Oxaloacetate + NADH + H+ (R00342, EC 1.1.1.37). Catalysed by malate dehydrogenase: mdh (U0358_02480).

[Further reactions]
Propenoyl-CoA <=> 3-Hydroxypropionyl-CoA. 3-Hydroxypropionyl-CoA <=> Propenoyl-CoA + H2O (R03045, EC 4.2.1.17). Catalysed by 3-hydroxyacyl-CoA dehydrogenase / enoyl-CoA hydratase / 3-hydroxybutyryl-CoA epimerase: fadJ (U0358_04930); 3-hydroxyacyl-CoA dehydrogenase / enoyl-CoA hydratase / 3-hydroxybutyryl-CoA epimerase / enoyl-CoA isomerase: fadB (U0358_00370).
3-Oxopropanoate => Acetyl-CoA. 3-Oxopropanoate + CoA + NAD+ <=> Acetyl-CoA + CO2 + NADH + H+ (R00705, EC 1.2.1.18, 1.2.1.27). Catalysed by malonate-semialdehyde dehydrogenase (acetylating) / methylmalonate-semialdehyde dehydrogenase: U0358_05575.
3-Oxopropanoate => Acetyl-CoA. 3-Oxopropanoate + CoA + NADP+ <=> Acetyl-CoA + CO2 + NADPH + H+ (R00706, EC 1.2.1.18). Catalysed by malonate-semialdehyde dehydrogenase (acetylating) / methylmalonate-semialdehyde dehydrogenase: U0358_05575.
Propanoyl-CoA <=> Propionyladenylate. Propionyladenylate + CoA <=> AMP + Propanoyl-CoA (R00926, EC 6.2.1.1, 6.2.1.17). Catalysed by acetyl-CoA synthetase: acs (U0358_10285); propionyl-CoA synthetase: U0358_04570.
Propionyladenylate <=> Propanoate. ATP + Propanoate <=> Diphosphate + Propionyladenylate (R01354, EC 6.2.1.1, 6.2.1.17). Catalysed by acetyl-CoA synthetase: acs; propionyl-CoA synthetase: U0358_04570.
Thiamin diphosphate + 2-Oxobutanoate => 2-(alpha-Hydroxypropyl)thiamine diphosphate. 2-Oxobutanoate + Thiamin diphosphate <=> 2-(alpha-Hydroxypropyl)thiamine diphosphate + CO2 (R10996, EC 1.2.4.4). Catalysed by 2-oxoisovalerate dehydrogenase E1 component subunit alpha: U0358_08590; 2-oxoisovalerate dehydrogenase E1 component subunit beta: U0358_08585.
2-(alpha-Hydroxypropyl)thiamine diphosphate + Enzyme N6-(lipoyl)lysine <=> Enzyme N6-(S-propyldihydrolipoyl)lysine + Thiamin diphosphate (R10997, EC 1.2.4.4). Catalysed by 2-oxoisovalerate dehydrogenase E1 component subunit alpha: U0358_08590; 2-oxoisovalerate dehydrogenase E1 component subunit beta: U0358_08585.
Enzyme N6-(S-propyldihydrolipoyl)lysine => Enzyme N6-(dihydrolipoyl)lysine + Propanoyl-CoA. Propanoyl-CoA + Enzyme N6-(dihydrolipoyl)lysine <=> CoA + Enzyme N6-(S-propyldihydrolipoyl)lysine (R10998, EC 2.3.1.168). Catalysed by 2-oxoisovalerate dehydrogenase E2 component (dihydrolipoyl transacylase): U0358_08580.
Enzyme N6-(dihydrolipoyl)lysine => Enzyme N6-(lipoyl)lysine. Enzyme N6-(dihydrolipoyl)lysine + NAD+ <=> Enzyme N6-(lipoyl)lysine + NADH + H+ (R07618, EC 1.8.1.4). Catalysed by dihydrolipoyl dehydrogenase: lpdA (U0358_02415).
Acetyl-CoA => Malonyl-CoA. ATP + Acetyl-CoA + HCO3- <=> ADP + Orthophosphate + Malonyl-CoA (R00742, EC 6.4.1.2). Catalysed by acetyl-CoA carboxylase, biotin carboxylase subunit: accC (U0358_11765); acetyl-CoA carboxylase carboxyl transferase subunit alpha: accA (U0358_08630); acetyl-CoA carboxylase carboxyl transferase subunit beta: accD (U0358_04790); acetyl-CoA carboxylase biotin carboxyl carrier protein: accB (U0358_11760).
(S)-Methylmalonate semialdehyde => Propanoyl-CoA. (S)-Methylmalonate semialdehyde + CoA + NAD+ <=> Propanoyl-CoA + CO2 + NADH + H+ (R00935, EC 1.2.1.27). Catalysed by malonate-semialdehyde dehydrogenase (acetylating) / methylmalonate-semialdehyde dehydrogenase: U0358_05575.
Succinate <=> Succinyl-CoA. ATP + Succinate + CoA <=> ADP + Orthophosphate + Succinyl-CoA (R00405, EC 6.2.1.5). Catalysed by succinyl-CoA synthetase alpha subunit: sucD (U0358_07910); succinyl-CoA synthetase beta subunit: sucC (U0358_07915).

[Modules complete in this genome]
Methylcitrate cycle (M00982)
